RA5 (SystemsBioinformatics/pub-data): Propanoate metabolism
Organism: Pseudomonas putida KT2440
20 reactions and 35 genes.

- (2S,3R)-3-Hydroxybutane-1,2,3-tricarboxylate ⇌ Pyruvate + Succinate in the system. (2S,3R)-3-hydroxybutane-1,2,3-tricarboxylate pyruvate-lyase (succinate-forming) (EC 4.1.3.30), encoded by PP_1510 or PP_2334.
- ATP + CoA + Propanoate ⇌ ADP + Orthophosphate + Propanoyl-CoA in the system. Propanoate:CoA ligase (ADP-forming) (EC 6.2.1.13), encoded by PP_3724.
- NADP+ + Propanoyl-CoA ⇌ NADPH + H+ + Propenoyl-CoA in the system. propanoyl-CoA:NADP+ 2-oxidoreductase; (EC 1.3.1.84, 1.3.1.-), encoded by PP_5210 or PP_4760.
- Propanoyl-CoA + Electron-transferring flavoprotein ⇌ Propenoyl-CoA + Reduced electron-transferring flavoprotein in the system. propanoyl-CoA:electron-transfer flavoprotein 2,3-oxidoreductase (EC 1.3.8.7), encoded by PP_3492 or PP_2216 or PP_3725 or PP_2039 or PP_2793 or PP_2437.
- Orthophosphate + Propanoyl-CoA ⇌ CoA + Propanoyl phosphate in the system. propanoyl-CoA:phosphate propanoyltransferase (EC 2.3.1.8, 2.3.1.222), encoded by PP_0774.
- CoA + Propionyladenylate ⇌ AMP + Propanoyl-CoA in the system. Propionyladenylate:CoA propionyltransferase (EC 6.2.1.1, 6.2.1.17), encoded by PP_4702 or PP_4487 or PP_2351 or PP_2213.
- CoA + 2-Methylcitrate ⇌ H2O + Oxaloacetate + Propanoyl-CoA in the system. propanoyl-CoA:oxaloacetate C-propanoyltransferase (thioester-hydrolysing, 1-carboxyethyl-forming); (EC 2.3.3.5), encoded by PP_2335.
- NAD+ + CoA + (S)-Methylmalonate semialdehyde ⇌ NADH + CO2 + H+ + Propanoyl-CoA in the system. (S)-Methylmalonate semialdehyde:NAD+ oxidoreductase (CoA-propanoylating) (EC 1.2.1.27), encoded by PP_4667 or PP_0597.
- ATP + Propanoate ⇌ Diphosphate + Propionyladenylate in the system. ATP:propanoate adenylyltransferase (EC 6.2.1.1, 6.2.1.17), encoded by PP_4702 or PP_4487 or PP_2351 or PP_2213.
- Acetate + Acetoacetyl-CoA ⇌ Acetyl-CoA + Acetoacetate in the system. acetoacetyl-CoA:acetate CoA-transferase (EC 2.8.3.8), encoded by PP_3123.
- NADH + H+ + Propanal → NAD+ + Propane-1-ol in the system. Propane-1,3-diol:NAD+ 1-oxidoreductase (EC 1.1.1.202), encoded by PP_2803 or PP_2682 or PP_2049.
- NADPH + H+ + Methylglyoxal → NADP+ + Hydroxyacetone in the system. aldose reductase (methylglyoxal) (EC 1.1.1.-), encoded by PP_2492.
- 2-Methylcitrate → H2O + (Z)-But-2-ene-1,2,3-tricarboxylate in the system. (2S,3S)-2-hydroxybutane-1,2,3-tricarboxylate hydro-lyase [(Z)-but-2-ene-1,2,3-tricarboxylate-forming] (EC 4.2.1.79), encoded by PP_2338.
- (2S,3R)-3-Hydroxybutane-1,2,3-tricarboxylate ⇌ H2O + (Z)-But-2-ene-1,2,3-tricarboxylate in the system. (2S,3R)-3-Hydroxybutane-1,2,3-tricarboxylate hydro-lyase (EC 4.2.1.99), encoded by PP_2339.
- NAD+ + Propan-2-ol ⇌ NADH + H+ + Acetone in the system. propan-2-ol:NAD+ oxidoreductase (EC 1.1.1.-), encoded by PP_3970.
- 2-Methylcitrate → H2O + 2-Methyl-trans-aconitate in the system. (2S,3S)-2-hydroxybutane-1,2,3-tricarboxylate hydro-lyase (2-methyl-trans-aconitate forming) (EC 4.2.1.117), encoded by PP_2112 or PP_2336.
- 2-Methyl-trans-aconitate → (Z)-But-2-ene-1,2,3-tricarboxylate in the system. R11264 (EC 5.2.1.-), encoded by PP_2337.
- Thiamin diphosphate + 2-Oxobutanoate → CO2 + 2-(alpha-Hydroxypropyl)thiamine diphosphate in the system. R10996 (EC 1.2.4.4), encoded by PP_0555 or PP_4401 or PP_4402 or PP_0554.
- Enzyme N6-(lipoyl)lysine + 2-(alpha-Hydroxypropyl)thiamine diphosphate → Thiamin diphosphate + Enzyme N6-(S-propyldihydrolipoyl)lysine in the system. R10997 (EC 1.2.4.4), encoded by PP_0555 or PP_4401 or PP_4402 or PP_0554.
- CoA + Enzyme N6-(S-propyldihydrolipoyl)lysine → Propanoyl-CoA + Enzyme N6-(dihydrolipoyl)lysine in the system. propanoyl-CoA:enzyme N6-(dihydrolipoyl)lysine S-propanoyltransferase (EC 2.3.1.168), encoded by PP_4403.

Genes: PP_1510, PP_2334, PP_5210, PP_4760, PP_3724, PP_0774, PP_4702, PP_4487, PP_2351, PP_2213, PP_2335, PP_4667, PP_0597, PP_3123, PP_2803, PP_2682, PP_2049, PP_2492, PP_2338, PP_2339, PP_3492, PP_2216, PP_3725, PP_2039, PP_2793, PP_2437, PP_3970, PP_0555, PP_4401, PP_4402, PP_0554, PP_4403, PP_2112, PP_2336, PP_2337